One subsystem of SRR9219937.asm1 (Gibbons-Lab/2021_microbiome_course_data), a genome-scale metabolic model of an organism or community that the file does not name: 3 reactions and 1 gene.
The model file names no subsystems; reactions are grouped by the subsystem or pathway that their identifiers have in BiGG, VMH, KEGG or MetaCyc, so a group may be only a fragment of its pathway.

1. 2 aminoethylphosphonate pyruvate transaminase
   2-Aminoethylphosphonate + Pyruvate ⇌ L-Alanine + Phosphonoacetaldehyde + H+  (cytosol)

2. Phosphonoaldehyde dehydrogenase   NADH
   Nicotinamide adenine dinucleotide - reduced + O2 + Phosphonoacetaldehyde ⇌ H2O + Nicotinamide adenine dinucleotide + Phosphonoacetate  (cytosol)

3. Phosphonoacetate hydrolase
   H2O + Phosphonoacetate → Acetate + Phosphate  (cytosol)
   Genes: k141_216_14

Subsystem: Phosphonate and phosphinate metabolism